106588.0 (lanl/friendlyNets): Ubiquinone and other terpenoid-quinone biosynthesis
Organism: Pseudoflavonifractor capillosus
11 reactions and 10 genes.
The model file names no subsystems; reactions are grouped by the subsystem or pathway that their identifiers have in BiGG, VMH, KEGG or MetaCyc, so a group may be only a fragment of its pathway.

1. L-Tyrosine:2-oxoglutarate aminotransferase (rxn00527_c0), EC 2.6.1.1, 2.6.1.5, 2.6.1.57
   2-Oxoglutarate + L-Tyrosine <=> L-Glutamate + p-hydroxyphenylpyruvate  (cytosol)
   Genes: MBM6681197.1 or MBM6682264.1 or MBM6681624.1 or MBM6680372.1 or MBM6681272.1 or MBM6681273.1 or MBM6679867.1 or MBM6680118.1 or MBM6681025.1 or MBM6680626.1 or MBM6679867.1 or MBM6679867.1

2. chorismate pyruvate-lyase (4-hydroxybenzoate-forming) (rxn00966_c0), EC 4.1.3.40
   Chorismate => 4-Hydroxybenzoate + Pyruvate  (cytosol)

3. all-trans-octaprenyl-diphosphate:4-hydroxybenzoate 3-octaprenyltransferase (rxn03893_c0), EC 2.5.1.-, 2.5.1.39
   4-Hydroxybenzoate + Farnesylfarnesylgeraniol => 3-Octaprenyl-4-hydroxybenzoate + PPi + H+  (cytosol)

4. Chorismate hydroxymutase (rxn01258_c0), EC 5.4.4.2, 5.4.99.6
   Chorismate => Isochorismate  (cytosol)

5. 2-succinyl-5-enolpyruvyl-6-hydroxy-3-cyclohexene-1-carboxylate synthase (rxn11702_c0), EC 2.2.1.9
   Isochorismate + 2-Oxoglutarate + H+ => CO2 + 2-Succinyl-5-enolpyruvyl-6-hydroxy-3-cyclohexene-1-carboxylate  (cytosol)

6. 2-succinyl-6-hydroxy-2,4-cyclohexadiene-1-carboxylate synthase (rxn11703_c0), EC 4.2.99.20
   2-Succinyl-5-enolpyruvyl-6-hydroxy-3-cyclohexene-1-carboxylate => SHCHC + Pyruvate  (cytosol)

7. (1R,6R)-6-hydroxy-2-succinylcyclohexa-2,4-diene-1-carboxylate hydrolyase (2-succinylbenzoate-forming) (rxn02832_c0), EC 4.2.1.113
   SHCHC => H2O + Succinylbenzoate  (cytosol)

8. O-Succinylbenzoate:CoA ligase (AMP-forming) (rxn02831_c0), EC 6.2.1.26
   Succinylbenzoate + ATP + CoA => PPi + AMP + H+ + Succinylbenzoyl-CoA  (cytosol)

9. rxn03396 (rxn03396_c0), EC 1.14.13.-
   2-Octaprenyl-6-methoxyphenol + NADPH + O2 => H2O + NADP + H+ + 2-Octaprenyl-6-methoxy-1,4-benzoquinone  (cytosol)

10. rxn03397_c0, EC 2.1.1.201
   2-Octaprenyl-6-methoxy-1,4-benzoquinone + S-Adenosyl-L-methionine => 2-Octaprenyl-3-methyl-6-methoxy-1,4-benzoquinone + S-Adenosyl-homocysteine + H+  (cytosol)

11. 2-Octaprenyl-3-methyl-6-methoxy-1,4-benzoquinone ,NADPH2:oxygen oxidoreductase (rxn04139_c0), EC 1.14.13.-
   NADPH + O2 + H+ + 2-Octaprenyl-3-methyl-6-methoxy-1,4-benzoquinone => 2-Octaprenyl-3-methyl-5-hydroxy-6-methoxy-1,4-benzoquinone + H2O + NADP  (cytosol)

Genes: MBM6681197.1, MBM6682264.1, MBM6681624.1, MBM6680372.1, MBM6681272.1, MBM6681273.1, MBM6679867.1, MBM6680118.1, MBM6681025.1, MBM6680626.1